AGORA2 Escherichia coli KTE142: Sphingolipid metabolism
Organism: Escherichia coli KTE142
10 reactions and 7 genes.

- N-Acetyl-D-galactosaminyl-1,4-beta-N-acetylneuraminyl-2,3-alpha-D- galactosyl-1,4-beta-D-glucosylceramide + Water <=> N-acetylneuraminate + GA2 in the cytosol. N-Acetyl-D-galactosaminyl-(N-acetylneuraminyl)-D-galactosyl-D-glucosylceramide Hydrolase, encoded by WP_000871517.1.
- beta-D-Galactosyl-1,4-beta-D-glucosylceramide + N-acetylneuraminate <=> alpha-N-acetylneuraminosyl-(2->3)-beta-D-galactosyl-(1->4)-beta-D-glucosylceramide(1-) + Water in the cytosol. (N-Acetylneuraminyl)-D-galactosyl-D-glucosylceramide hydrolase, encoded by WP_000871517.1.
- beta-D-Galactosyl-1,4-beta-D-glucosylceramide + Water <=> D-Galactose + D-glucosyl-N-acylsphingosine in the cytosol. beta-D-Galactosyl-1,4-beta-D-glucosylceramide galactohydrolase, encoded by WP_001570751.1 or A1YU_RS01215.
- beta-D-Galactosyl-1,4-beta-D-glucosylceramide + Water <=> beta D-Galactose + D-glucosyl-N-acylsphingosine in the cytosol. beta-D-Galactosyl-1,4-beta-D-glucosylceramide galactohydrolase, encoded by A1YU_RS01215 or WP_001570751.1.
- N-acetylneuraminosyl-D-galactosyl-N-acetyl-D-galactosaminyl-(N-acetylneuraminosyl)-D-galactosyl-D-glucosylceramide dianion + Water => N-acetylneuraminate + ganglioside GM1 in the cytosol. Sialidase, Cytosol (Neu2), encoded by WP_000871517.1.
- proton + Palmitoyl-CoA (n-C16:0CoA) + L-serine => (2S)-1-hydroxy-3-oxooctadecan-2-aminium + Carbon dioxide + Coenzyme A in the cytosol. Serine C-Palmitoyltransferase (EC 2.3.1.50), encoded by WP_000184802.1. KEGG R01281; MetaNetX MNXR104347.
- N-methylethanolaminium phosphate(1-) + S-Adenosyl-L-methionine <=> Phosphodimethylethanolamine + S-Adenosyl-L-homocysteine + 2 proton in the cytosol. S-Adenosyl-L-Methionine:Methylethanolamine Phosphate N-Methyltransferase (EC 2.1.1.103), encoded by WP_001570501.1. KEGG R06868; MetaNetX MNXR105385.
- Phosphodimethylethanolamine + S-Adenosyl-L-methionine <=> S-Adenosyl-L-homocysteine + choline phosphate(1-) in the cytosol. S-Adenosyl-L-Methionine:Phosphodimethylethanolamine N-Methyltransferase (EC 2.1.1.103), encoded by WP_001570501.1. KEGG R06869; MetaNetX MNXR105386.
- Water + sphingomyelin betaine => choline phosphate(1-) + N-acylsphingosine + proton in the cytosol. Sphingomyelin Phosphodiesterase (EC 3.1.4.12), encoded by A1YU_RS03800.
- N-acylsphingosine + Phosphatidylcholine => diglyceride + sphingomyelin betaine in the cytosol. Sphingomyelin Synthase (Homo Sapiens), encoded by WP_000461657.1. MetaNetX MNXR104453.

Genes: WP_000871517.1, WP_001570751.1, A1YU_RS01215, A1YU_RS03800, WP_000184802.1, WP_000461657.1, WP_001570501.1